Alternate Carbon Metabolism in an organism or community that the file does not name
Subsystem of B_fragilis_enterotoxigenic (behzadk/ParaGEM), a genome-scale metabolic model of an organism or community that the file does not name. It holds 77 reactions and 81 genes.
The model file names no subsystems; reactions are grouped by the subsystem or pathway that their identifiers have in BiGG, VMH, KEGG or MetaCyc, so a group may be only a fragment of its pathway.

1. 5-dehydro-D-gluconate reductase, EC 1.1.1.69
   5-Dehydro-D-gluconate + H+ + NADPH ⇌ D-Gluconate + NADP+  (cytosol)
   Genes: ATCC43860_00554

2. Arabinose-5-phosphate isomerase, EC 5.3.1.13
   D-Ribulose 5-phosphate ⇌ D-Arabinose 5-phosphate  (cytosol)
   Genes: ATCC43860_01681

3. Alpha-amylase
   1,4-alpha-D-glucan → Maltohexaose  (cytosol)
   Genes: ATCC43860_01526

4. Amylomaltase (maltohexaose), EC 2.4.1.25
   Maltose + Maltohexaose → D-Glucose + Maltoheptaose  (cytosol)
   Genes: ATCC43860_01904

5. Xylose isomerase, EC 5.3.1.5
   D-Glucose ⇌ D-Fructose  (cytosol)
   Genes: ATCC43860_03415

6. Hexokinase (D-fructose:ATP), EC 2.7.1.4
   ATP + D-Fructose → ADP + D-Fructose 6-phosphate + H+  (cytosol)
   Genes: ATCC43860_00008 or ATCC43860_01682 or ATCC43860_03731

7. D-fructose 6-phosphate phosphatase
   D-Fructose 6-phosphate + H2O → D-Fructose + Phosphate  (cytosol)
   Genes: ATCC43860_00877 or ATCC43860_01656

8. Mannose-6-phosphate isomerase, EC 5.3.1.8
   D-Mannose 6-phosphate ⇌ D-Fructose 6-phosphate  (cytosol)
   Genes: ATCC43860_00468 or ATCC43860_00667 or ATCC43860_02446 or ATCC43860_03094

9. Maltodextrin glucosidase (maltoheptaose), EC 3.2.1.20
   H2O + Maltoheptaose → D-Glucose + Maltohexaose  (cytosol)
   Genes: ATCC43860_00190

10. Maltodextrin glucosidase (maltohexaose), EC 3.2.1.20
   H2O + Maltohexaose → D-Glucose + Maltopentaose  (cytosol)
   Genes: ATCC43860_00190

11. Amylomaltase (maltopentaose), EC 2.4.1.25
   Maltose + Maltopentaose → D-Glucose + Maltohexaose  (cytosol)
   Genes: ATCC43860_01904

12. Maltodextrin glucosidase (maltopentaose), EC 3.2.1.74
   H2O + Maltopentaose → D-Glucose + Maltotetraose  (cytosol)
   Genes: ATCC43860_00190

13. Amylomaltase (maltotetraose), EC 2.4.1.25
   Maltose + Maltotetraose → D-Glucose + Maltopentaose  (cytosol)
   Genes: ATCC43860_01904

14. Maltodextrin glucosidase (maltotetraose)
   H2O + Maltotetraose → D-Glucose + Maltotriose  (cytosol)
   Genes: ATCC43860_00190 or ATCC43860_01612

15. Amylomaltase (maltotriose), EC 2.4.1.25
   Maltose + Maltotriose → D-Glucose + Maltotetraose  (cytosol)
   Genes: ATCC43860_01904

16. Maltodextrin glucosidase (maltotriose), EC 3.2.1.20
   H2O + Maltotriose → D-Glucose + Maltose  (cytosol)
   Genes: ATCC43860_00190 or ATCC43860_01612

17. N-Acetylneuraminate lyase, EC 4.1.3.3
   N-Acetylneuraminate → N-Acetyl-D-mannosamine + Pyruvate  (cytosol)
   Genes: ATCC43860_02385

18. N-acetyl-D-mannosamine kinase, EC 2.7.1.60
   N-Acetyl-D-mannosamine + ATP → N-Acetyl-D-mannosamine 6-phosphate + ADP + H+  (cytosol)

19. N-acetylmannosamine 6-phosphate epimerase, EC 5.1.3.9
   N-Acetyl-D-mannosamine 6-phosphate ⇌ N-Acetyl-D-glucosamine 6-phosphate  (cytosol)

20. N-acetylglucosamine-6-phosphate deacetylase, EC 3.5.1.25
   N-Acetyl-D-glucosamine 6-phosphate + H2O → Acetate + D-Glucosamine 6-phosphate  (cytosol)
   Genes: ATCC43860_00738

21. Glucosamine-6-phosphate deaminase, EC 3.5.99.6
   D-Glucosamine 6-phosphate + H2O → D-Fructose 6-phosphate + Ammonium  (cytosol)
   Genes: ATCC43860_01430 or ATCC43860_03542

22. Methylisocitrate lyase, EC 4.1.3.30
   Methylisocitrate ⇌ Pyruvate + Succinate  (cytosol)
   Genes: ATCC43860_02351

23. Propanoyl-CoA: succinate CoA-transferase, EC 2.8.3.1
   Propanoyl-CoA + Succinate → Propionate (n-C3:0) + Succinyl-CoA  (cytosol)
   Genes: ATCC43860_00594

24. Propionate kinase, EC 2.7.2.15
   ADP + Propanoyl phosphate ⇌ ATP + Propionate (n-C3:0)  (cytosol)
   Genes: ATCC43860_01737

25. Methylmalonyl-CoA mutase
   Succinyl-CoA → (S)-Methylmalonyl-CoA  (cytosol)
   Genes: ATCC43860_01980

26. Methylmalonyl-CoA decarboxylase, EC 4.1.1.9
   H+ + (S)-Methylmalonyl-CoA → CO2 + Propanoyl-CoA  (cytosol)

27. 2-methylcitrate synthase, EC 2.3.3.5
   H2O + Oxaloacetate + Propanoyl-CoA → 2-Methylcitrate + CoA + H+  (cytosol)

28. Pyruvate synthase
   2-Oxobutanoate + CoA + Ferredoxin (oxidized form 4:2) ⇌ CO2 + H+ + Propanoyl-CoA + Ferredoxin (reduced form 4:2)  (cytosol)
   Genes: ATCC43860_03101 and ATCC43860_03102 and ATCC43860_03104 and ATCC43860_03105

29. 3-methyl-2-oxobutanoate dehydrogenase (ferredoxin)
   3-Methyl-2-oxobutanoate + CoA + Ferredoxin (oxidized form 4:2) ⇌ CO2 + H+ + Isobutyryl-CoA + Ferredoxin (reduced form 4:2)  (cytosol)
   Genes: ATCC43860_03101 and ATCC43860_03102 and ATCC43860_03104 and ATCC43860_03105

30. 3-methyl-2-oxopentanoate dehydrogenase (ferredoxin)
   (S)-3-Methyl-2-oxopentanoate + CoA + Ferredoxin (oxidized form 4:2) ⇌ CO2 + H+ + 2-Methylbutanoyl-CoA + Ferredoxin (reduced form 4:2)  (cytosol)
   Genes: ATCC43860_03101 and ATCC43860_03102 and ATCC43860_03104 and ATCC43860_03105

31. Phosphate acetyltransferase, EC 2.3.1.8
   Phosphate + Propanoyl-CoA → CoA + Propanoyl phosphate  (cytosol)
   Genes: ATCC43860_01736

32. Methylmalonyl-CoA epimerase, EC 5.1.99.1
   (R)-Methylmalonyl-CoA ⇌ (S)-Methylmalonyl-CoA  (cytosol)
   Genes: ATCC43860_01605

33. Methylmalonyl-CoA mutase, EC 5.4.99.2
   Succinyl-CoA → (R)-Methylmalonyl-CoA  (cytosol)
   Genes: ATCC43860_01980 or (ATCC43860_01979 and ATCC43860_01980)

34. Alcohol dehydrogenase (methanol), EC 1.1.1.244
   Methanol + NAD+ ⇌ Formaldehyde + H+ + NADH  (cytosol)
   Genes: ATCC43860_00259

35. Alcohol dehydrogenase (glycerol), EC 1.1.1.72
   D-Glyceraldehyde + H+ + NADH ⇌ Glycerol + NAD+  (cytosol)
   Genes: ATCC43860_01327

36. L-fucose isomerase, EC 5.3.1.3
   D Arabinose ⇌ D-Ribulose  (cytosol)
   Genes: ATCC43860_02900 or ATCC43860_04012

37. 3,5-cyclic-nucleotide phosphodiesterase
   H2O + Cyclic diguanosine monophosphate → H+ + 5-Phosphoguanylyl(3->5)guanosine  (cytosol)
   Genes: ATCC43860_00641 or ATCC43860_01648 or ATCC43860_02845

38. D(-)-tartrate dehydratase, EC 4.2.1.81
   D-tartrate → H2O + Oxaloacetate  (cytosol)
   Genes: ATCC43860_01195

39. L-fucose isomerase, EC 5.3.1.3
   L-Fucose ⇌ L-fuculose  (cytosol)
   Genes: ATCC43860_04012

40. L-fuculokinase, EC 2.7.1.51
   ATP + L-fuculose → ADP + L-Fuculose 1-phosphate + H+  (cytosol)

41. L-fuculose 1-phosphate aldolase, EC 4.1.2.17
   L-Fuculose 1-phosphate ⇌ Dihydroxyacetone phosphate + L-Lactaldehyde  (cytosol)
   Genes: ATCC43860_04014

42. Alkaline phosphatase, EC 3.1.3.2
   Dihydroxyacetone phosphate + H2O → Dihydroxyacetone + Phosphate  (cytosol)
   Genes: ATCC43860_01738

43. Dihydroxyacetone phosphotransferase, EC 2.7.1.121
   Dihydroxyacetone + Phosphoenolpyruvate → Dihydroxyacetone phosphate + Pyruvate  (cytosol)

44. Glycerol-3-phosphate dehydrogenase (NADP), EC 1.1.1.94
   Glycerol 3-phosphate + NADP+ ⇌ Dihydroxyacetone phosphate + H+ + NADPH  (cytosol)
   Genes: ATCC43860_01922

45. Tagatose-bisphosphate aldolase, EC 4.1.2.40
   D-Tagatose 1,6-biphosphate ⇌ Dihydroxyacetone phosphate + Glyceraldehyde 3-phosphate  (cytosol)

46. Lactaldehyde dehydrogenase, EC 1.2.1.22
   H2O + L-Lactaldehyde + NAD+ → 2 H+ + L-Lactate + NADH  (cytosol)

47. Lacaldehyde reductase (S-propane-1,2-diol forming), EC 1.1.1.77
   H+ + L-Lactaldehyde + NADH ⇌ (S)-Propane-1,2-diol + NAD+  (cytosol)
   Genes: ATCC43860_02353 or ATCC43860_04013

48. Beta-fructofuranosidase, EC 3.2.1.26
   H2O + Sucrose 6-phosphate → D-Fructose + D-Glucose 6-phosphate  (cytosol)
   Genes: ATCC43860_03694

49. Phosphoglucomutase, EC 5.4.2.5
   D-Glucose 1-phosphate ⇌ D-Glucose 6-phosphate  (cytosol)
   Genes: ATCC43860_01920 or ATCC43860_02818 or ATCC43860_04042

50. Glycerol-3-phosphatase, EC 3.1.3.21
   Glycerol 3-phosphate + H2O → Glycerol + Phosphate  (cytosol)
   Genes: ATCC43860_00877 or ATCC43860_01656 or ATCC43860_02818

51. A-galactosidase (melibiose), EC 3.2.1.22
   H2O + Melibiose → D-Galactose + D-Glucose  (cytosol)
   Genes: ATCC43860_00189 or ATCC43860_00190

52. Galactokinase, EC 2.7.1.6
   ATP + D-Galactose ⇌ ADP + Alpha-D-Galactose 1-phosphate + H+  (cytosol)
   Genes: ATCC43860_01359 or ATCC43860_03097

53. Galactitol-1-phosphate dehydrogenase, EC 1.1.1.251, 1.1.1.
   Galactitol 1-phosphate + NAD+ ⇌ H+ + NADH + D-Tagatose 6-phosphate  (cytosol)

54. Phosphofructokinase, EC 2.7.1.56
   ATP + D-Tagatose 6-phosphate → ADP + H+ + D-Tagatose 1,6-biphosphate  (cytosol)
   Genes: ATCC43860_01640 or ATCC43860_02030

55. Glucuronate isomerase (D-glucuronate), EC 5.3.1.12
   D-Glucuronate ⇌ D-Fructuronate  (cytosol)
   Genes: ATCC43860_01776

56. Mannonate oxidoreductase, EC 1.1.1.57
   D-Mannonate + NAD+ ⇌ D-Fructuronate + H+ + NADH  (cytosol)

57. Glucuronate isomerase (D-galacturonate), EC 5.3.1.12
   D-Galacturonate ⇌ D-Tagaturonate  (cytosol)
   Genes: ATCC43860_01776

58. Hydroxypyruvate reductase (NADH), EC 1.1.1.81
   H+ + Hydroxypyruvate + NADH → (R)-Glycerate + NAD+  (cytosol)
   Genes: ATCC43860_01312 or ATCC43860_03149 or ATCC43860_03213

59. Ketoinositol reductase
   Myo-Inositol + NADP+ ⇌ H+ + NADPH + 2-Inosose  (cytosol)
   Genes: ATCC43860_03108

60. B-galactosidase, EC 3.2.1.23
   H2O + Lactose → D-Galactose + D-Glucose  (cytosol)
   Genes: ATCC43860_01143 or ATCC43860_02516 or ATCC43860_03893

61. B-galactosidase, EC 3.2.1.23
   H2O + Lactose → D-Galactose + D-Glucose  (periplasm)
   Genes: ATCC43860_00514 or ATCC43860_03893

62. D-mannonate hydrolyase, EC 4.2.1.8
   D-Mannonate → 2-Dehydro-3-deoxy-D-gluconate + H2O  (cytosol)
   Genes: ATCC43860_01676

63. 2-dehydro-3-deoxygluconokinase, EC 2.7.1.45
   2-Dehydro-3-deoxy-D-gluconate + ATP → 2-Dehydro-3-deoxy-D-gluconate 6-phosphate + ADP + H+  (cytosol)
   Genes: ATCC43860_00067 or ATCC43860_00517

64. 2-Oxobutanoate formate lyase, EC 2.3.1.54
   2-Oxobutanoate + CoA → Formate + Propanoyl-CoA  (cytosol)
   Genes: ATCC43860_00853 or (ATCC43860_00853 and ATCC43860_00854)

65. Phenylacetate-CoA ligase, EC 6.2.1.30
   ATP + CoA + Phenylacetic acid → AMP + Phenylacetyl-CoA + Diphosphate  (cytosol)
   Genes: ATCC43860_00149

66. Phosphoglycolate phosphatase, EC 3.1.3.18
   2-Phosphoglycolate + H2O → Glycolate + Phosphate  (cytosol)
   Genes: ATCC43860_00959 or ATCC43860_03516

67. Phosphomannomutase, EC 5.4.2.8
   D-Mannose 1-phosphate ⇌ D-Mannose 6-phosphate  (cytosol)
   Genes: ATCC43860_01293 or ATCC43860_01856 or ATCC43860_02446

68. Mannose 6-phosphate phosphatase
   H2O + D-Mannose 6-phosphate → D-Mannose + Phosphate  (cytosol)
   Genes: ATCC43860_00877 or ATCC43860_01656

69. Hexokinase (D-mannose:ATP), EC 2.7.1.7
   ATP + D-Mannose → ADP + H+ + D-Mannose 6-phosphate  (cytosol)
   Genes: ATCC43860_03731

70. Phosphopentomutase 2 (deoxyribose), EC 5.4.2.7
   2-Deoxy-D-ribose 1-phosphate ⇌ 2-Deoxy-D-ribose 5-phosphate  (cytosol)

71. Deoxyribose-phosphate aldolase, EC 4.1.2.4
   2-Deoxy-D-ribose 5-phosphate → Acetaldehyde + Glyceraldehyde 3-phosphate  (cytosol)
   Genes: ATCC43860_01704

72. Sucrose hydrolyzing enzyme, EC 3.2.1.48
   H2O + Sucrose → D-Fructose + D-Glucose  (cytosol)
   Genes: ATCC43860_03694

73. UDPglucose 4-epimerase, EC 5.1.3.2
   UDPglucose ⇌ UDPgalactose  (cytosol)
   Genes: ATCC43860_00176 or ATCC43860_00326 or ATCC43860_01366 or ATCC43860_02447 or ATCC43860_02530 or ATCC43860_02754 or ATCC43860_02914

74. Xylose isomerase, EC 5.3.1.5
   D-Xylose ⇌ D-Xylulose  (cytosol)
   Genes: ATCC43860_03415

75. Xylulokinase, EC 2.7.1.17
   ATP + D-Xylulose → ADP + H+ + D-Xylulose 5-phosphate  (cytosol)
   Genes: ATCC43860_03414

76. Ribose 5-phosphate phosphatase
   H2O + Alpha-D-Ribose 5-phosphate → Phosphate + D-Ribose  (cytosol)
   Genes: ATCC43860_00877 or ATCC43860_01656

77. Ribokinase, EC 2.7.1.15
   ATP + D-Ribose → ADP + H+ + Alpha-D-Ribose 5-phosphate  (cytosol)